One subsystem of Generated by homology with MetaCyc database (JunGeng/Microbiota-D3), a genome-scale metabolic model of Coprococcus eutactus ATCC 27759: 5 reactions and 4 genes.

1. formate--tetrahydrofolate ligase;formate:tetrahydrofolate ligase;formyltetrahydrofolate synthetase;formate:tetrahydropteroylpolyglutamate ligase;formate-tetrahydrofolate ligase, EC 6.3.4.3
   ATP + formate + H4PteGlun <-> ADP + FORMYL-THF-GLU-N + phosphate  (system)
   Genes: NQ536_RS06115 [WP_004851128.1]

2. methenyl tetrahydrofolate cyclohydrolase;methenyltetrahydrofolate cyclohydrolase;5,10-methenyltetrahydrofolate 5-hydrolase (decyclizing);5,10-methenyl-tetrahydropteroyl-[gamma-Glu] 5-hydrolase (decyclizing), EC 3.5.4.9
   5-10-METHENYL-THF-GLU-N + H2O <-> FORMYL-THF-GLU-N + H+  (system)
   Genes: folD [WP_022059044.1]

3. NADP-dependent formate dehydrogenase, EC 1.17.1.10
   formate + NADP+ <-> CO2 + NADPH  (system)
   Genes: gltA [WP_004851323.1]

4. 5,10-methylenetetrahydrofolate reductase;methylene tetrahydrofolate reductase, EC 1.5.1.20
   (-)CH2H4folate + NADH + H+ -> 5-METHYL-THF-GLU-N + NAD+  (system)
   Genes: metF [WP_004850236.1]

5. NADP-dependent methylene tetrahydrofolate dehydrogenase;NADP+-dependent methylenetetrahydrofolate dehydrogenase;NADP-dependent methylenetetrahydrofolate dehydrogenase;5,10-methylenetetrahydrofolate:NADP+ oxidoreductase, EC 1.5.1.5
   (-)CH2H4folate + NADP+ <-> 5-10-METHENYL-THF-GLU-N + NADPH  (system)
   Genes: folD [WP_022059044.1]

Subsystem: reductive acetyl coenzyme A pathway I (homoacetogenic bacteria)